One subsystem of cmtKEGGModel (sysbiomics/Cordyceps_militaris-GEM), a genome-scale metabolic model of an organism or community that the file does not name: 12 reactions and 31 genes.

1. tamoxifen,NADPH:oxygen oxidoreductase (N-oxide-forming), EC 1.14.13.8
   NADPH + Oxygen + H+ + Tamoxifen => H2O + NADP+ + Tamoxifen N-oxide  (system)
   Genes: (CCM_00079) or (CCM_02056) or (CCM_02969) or (CCM_03568) or (CCM_03978) or (CCM_05972) or (CCM_06484) or (CCM_06769) or (CCM_08923)

2. 4-glutathionyl cyclophosphamide hydrolase, EC 2.5.1.18
   Glutathione + Aldophosphamide => H2O + 4-Glutathionyl cyclophosphamide  (system)
   Genes: (CCM_01615) or (CCM_02411) or (CCM_02549) or (CCM_03961) or (CCM_03992) or (CCM_05274) or (CCM_06544) or (CCM_09672)

3. alcophosphamide:NAD+ oxidoreductase, EC 1.1.1.1
   NADH + H+ + Aldophosphamide => NAD+ + Alcophosphamide  (system)
   Genes: (CCM_00451) or (CCM_02484) or (CCM_03437) or (CCM_05747) or (CCM_07377) or (CCM_07863) or (CCM_09050)

4. carboxyphosphamide:NAD+ oxidoreductase, EC 1.2.1.5
   H2O + NAD+ + Aldophosphamide => NADH + H+ + Carboxyphosphamide  (system)
   Genes: (CCM_02203) or (CCM_05384) or (CCM_05450) or (CCM_08195)

5. carboxyphosphamide:NADP+ oxidoreductase, EC 1.2.1.5
   H2O + NADP+ + Aldophosphamide => NADPH + H+ + Carboxyphosphamide  (system)
   Genes: (CCM_02203) or (CCM_05384) or (CCM_05450) or (CCM_08195)

6. 2-phenyl-1,3-propanediol monocarbamate:NAD+ oxidoreductase, EC 1.1.1.1
   NAD+ + 2-Phenyl-1,3-propanediol monocarbamate => NADH + H+ + 3-Carbamoyl-2-phenylpropionaldehyde  (system)
   Genes: (CCM_00451) or (CCM_02484) or (CCM_03437) or (CCM_05747) or (CCM_07377) or (CCM_07863) or (CCM_09050)

7. 3-carbamoyl-2-phenylpropionaldehyde:NAD+ oxidoreductase, EC 1.2.1.5
   H2O + NAD+ + 3-Carbamoyl-2-phenylpropionaldehyde => NADH + H+ + 3-Carbamoyl-2-phenylpropionic acid  (system)
   Genes: (CCM_02203) or (CCM_05384) or (CCM_05450) or (CCM_08195)

8. 4-hydroxy-5-phenyltetrahydro-1,3-oxazin-2-one:NAD+ oxidoreductase, EC 1.1.1.1
   NAD+ + 4-Hydroxy-5-phenyltetrahydro-1,3-oxazin-2-one => NADH + H+ + 5-Phenyl-1,3-oxazinane-2,4-dione  (system)
   Genes: (CCM_00451) or (CCM_02484) or (CCM_03437) or (CCM_05747) or (CCM_07377) or (CCM_07863) or (CCM_09050)

9. Citalopram:oxygen oxidoreductase(deaminating)(flavin-containing), EC 1.4.3.4
   H2O + Oxygen + Citalopram => Hydrogen peroxide + Dimethylamine + Citalopram aldehyde  (system)
   Genes: (CCM_00142) or (CCM_01805)

10. citalopram aldehyde:oxygen oxidoreductase, EC 1.2.3.1
   H2O + Oxygen + Citalopram aldehyde => Hydrogen peroxide + Citalopram propionic acid  (system)
   Genes: CCM_08980

11. Demethylcitalopram:oxygen oxidoreductase(deaminating)(flavin-containing), EC 1.4.3.4
   H2O + Oxygen + Demethylcitalopram => Hydrogen peroxide + Methylamine + Citalopram aldehyde  (system)
   Genes: (CCM_00142) or (CCM_01805)

12. didemethylcitalopram:oxygen oxidoreductase(deaminating)(flavin-containing), EC 1.4.3.4
   H2O + Oxygen + Didemethylcitalopram => Ammonia + Hydrogen peroxide + Citalopram aldehyde  (system)
   Genes: (CCM_00142) or (CCM_01805)

Subsystem: Drug metabolism - cytochrome P450